Oscillatoria-nigro-viridis (paromita98/RECONSTRUCTION-OF-GENOME-SCALE-METABOLIC-MODEL): sulfate activation for sulfonation
Organism: an organism or community that the file does not name
4 reactions and 2 genes.

1. ATP:sulfate adenylyltransferase (rxn00379_c0), EC 2.7.7.4
   ATP + Sulfate ⇌ PPi + APS  (cytosol)
   Genes: NC_019729_1_4205112_4203982
   KEGG R00529; MetaNetX MNXR104240

2. ATP:adenylylsulfate 3'-phosphotransferase (rxn00361_c0), EC 2.7.1.25
   ATP + APS → H+ + ADP + 3-phosphoadenylylsulfate  (cytosol)
   Genes: NC_019729_1_162634_162116
   KEGG R00509; MetaNetX MNXR95159

3. ATP:selenate adenylyltransferase (rxn03373_c0), EC 2.7.7.4
   ATP + Selenate → PPi + H+ + Adenylylselenate  (cytosol)
   Genes: NC_019729_1_4205112_4203982
   KEGG R04929; MetaNetX MNXR109227

4. ATP:adenylylsulfate 3'-phosphotransferase (rxn03372_c0), EC 2.7.1.25
   ATP + Adenylylselenate → H+ + ADP + 3'-Phosphoadenylylselenate  (cytosol)
   Genes: NC_019729_1_162634_162116
   KEGG R04928; MetaNetX MNXR109226

Genes: NC_019729_1_162634_162116, NC_019729_1_4205112_4203982